AGORA2 Salmonella enterica subsp enterica serovar Agona str 10 A 05: Fatty acid biosynthesis
Organism: Salmonella enterica subsp enterica serovar Agona str 10 A 05
3 reactions and 2 genes.

1. 3-Hydroxy-OPC4-CoA :NAD+ Oxidoreductase (HOPC4OR)
   3-Hydroxy-OPC4-CoA + NAD+ <=> 3-Oxo-OPC4-CoA + H+ + NADH  (cytosol)
   Genes: SA10_RS07600 or SA10_RS23805

2. 3-Hydroxy-OPC6-CoA:NAD+ Oxidoreductase (HOPC6OR)
   3-Hydroxy-OPC6-CoA + NAD+ <=> 3-Oxo-OPC6-CoA + H+ + NADH  (cytosol)
   Genes: SA10_RS23805 or SA10_RS07600

3. 3-Hydroxy-OPC8-CoA:NAD+ Oxidoreductase (HOPC8OR)
   3-Hydroxy-OPC8-CoA + NAD+ <=> 3-Oxo-OPC8-CoA + H+ + NADH  (cytosol)
   Genes: SA10_RS07600 or SA10_RS23805